One subsystem of AGORA2 Acinetobacter baumannii AB 1766 8, a genome-scale metabolic model of Acinetobacter baumannii AB 1766 8, version 2.01: 30 reactions and 11 genes.

- D-Arabinose 5-phosphate + H2O + Phosphoenolpyruvate ⇌ 3-Deoxy-D-manno-octulosonate 8-phosphate + phosphate in the cytosol. 3-deoxy-D-manno-octulosonic-acid 8-phosphate synthease, reversible (EC 2.5.1.55), encoded by B747_RS0110105.
- H2O + 3-Deoxy-D-manno-octulosonate 8-phosphate → 3-Deoxy-D-manno-2-octulosonate + phosphate in the cytosol. 3-deoxy-manno-octulosonate-8-phosphatase (EC 3.1.3.45), encoded by B747_RS0117415.
- CTP + 3-Deoxy-D-manno-2-octulosonate → CMP-3-deoxy-D-manno-octulosonate + Diphosphate in the cytosol. 3-deoxy-manno-octulosonate cytidylyltransferase (EC 2.7.7.38), encoded by B747_RS0114810.
- CMP-3-deoxy-D-manno-octulosonate + KDO-lipid IV(A) ⇌ CMP + H+ + KDO(2)-lipid IV(A) in the cytosol. 3-deoxy-D-manno-octulosonic acid transferase (EC 2.4.99.13), no gene assigned.
- Dodecanoyl-ACP (n-C12:0ACP) + KDO(2)-lipid IV(A) → acyl carrier protein + KDO(2)-lipid IV(A) with laurate in the cytosol. Endotoxin Synthesis (lauroyl transferase) (EC 2.3.1.-), encoded by B747_RS0109340 or B747_RS0110465 or B747_RS0117320.
- KDO(2)-lipid IV(A) with laurate + Myristoyl-ACP (n-C14:0ACP) → acyl carrier protein + KDO(2)-lipid (A) in the cytosol. Endotoxin Synthesis (myristoyl transferase) (EC 2.3.1.-), no gene assigned.
- ADP-L-glycero-D-manno-heptose + KDO(2)-lipid (A) → ADP + H+ + heptosyl-kdo2-lipidA in the cytosol. heptosyltransferase I (LPS core synthesis) (EC 2.4.1.-), no gene assigned.
- ADP-L-glycero-D-manno-heptose + heptosyl-kdo2-lipidA → ADP + H+ + heptosyl-heptosyl-kdo2-lipidA in the cytosol. heptosyltransferase II (LPS core synthesis) (EC 2.4.1.-), no gene assigned.
- ATP + heptosyl-heptosyl-kdo2-lipidA → ADP + H+ + phospho-heptosyl-heptosyl-kdo2-lipidA in the cytosol. LPS heptose kinase I (LPS core synthesis) (EC 2.7.1.166), no gene assigned.
- ADP-L-glycero-D-manno-heptose + phospho-heptosyl-heptosyl-kdo2-lipidA → ADP + H+ + heptosyl-phospho-heptosyl-heptosyl-kdo2-lipidA in the cytosol. heptosyltransferase III (LPS core synthesis) (EC 2.4.1.-), no gene assigned.
- ATP + heptosyl-phospho-heptosyl-heptosyl-kdo2-lipidA → ADP + H+ + phospho-heptosyl-phospho-heptosyl-heptosyl-kdo2-lipidA in the cytosol. LPS heptose kinase II (LPS core synthesis) (EC 2.7.1.167), no gene assigned.
- CMP-3-deoxy-D-manno-octulosonate + phospho-heptosyl-phospho-heptosyl-heptosyl-kdo2-lipidA → CMP + H+ + kdo-phospho-heptosyl-phospho-heptosyl-heptosyl-kdo2-lipidA in the cytosol. 3-deoxy-D-manno-octulosonic acid transferase III (LPS core biosynthesis) (EC 2.4.99.12), no gene assigned.
- dTDP-L-rhamnose + kdo-phospho-heptosyl-phospho-heptosyl-heptosyl-kdo2-lipidA → dTDP + H+ + inner core oligosaccharide lipid A (E coli) in the cytosol. rhamnosyltransferase I (LPS core biosynthesis) (EC 2.4.1.-), no gene assigned.
- inner core oligosaccharide lipid A (E coli) + UDPglucose → glucosyl-inner core oligosaccharide lipid A + H+ + UDP in the cytosol. glucosyltransferase I (LPS core synthesis) (EC 2.4.1.-), no gene assigned.
- glucosyl-inner core oligosaccharide lipid A + UDPglucose → galactosyl-glucosyl-inner core oligosaccharide lipid A + H+ + UDP in the cytosol. galactosyltransferase I (LPS core synthesis) (EC 2.4.1.-), no gene assigned.
- galactosyl-glucosyl-inner core oligosaccharide lipid A + UDPglucose → glucosyl-galactosyl-glucosyl-inner core oligosaccharide lipid A + H+ + UDP in the cytosol. glucosyltransferase II (LPS core synthesis) (EC 2.4.1.-), no gene assigned.
- glucosyl-galactosyl-glucosyl-inner core oligosaccharide lipid A + UDPglucose → glucosyl-glucosyl-galactosyl-glucosyl-inner core oligosaccharide lipid A + H+ + UDP in the cytosol. glucosyltransferase III (LPS core synthesis) (EC 2.4.1.-), no gene assigned.
- ADP-L-glycero-D-manno-heptose + glucosyl-glucosyl-galactosyl-glucosyl-inner core oligosaccharide lipid A → ADP + core oligosaccharide lipid A + H+ in the cytosol. heptosyltransferase IV (LPS core synthesis) (EC 2.4.1.56), no gene assigned.
- CMP-3-deoxy-D-manno-octulosonate + 2,3,23-Tetrakis(beta-hydroxymyristoyl)-D-glucosaminyl-1,6-beta-D-glucosamine 1,4-bisphosphate → CMP + H+ + KDO-lipid IV(A) in the cytosol. 3-deoxy-D-manno-octulosonic acid transferase (EC 2.4.99.12), no gene assigned.
- Sedoheptulose 7-phosphate ⇌ D-Glycero-D-manno-heptose 7-phosphate in the cytosol. sedoheptulose 7-phosphate isomerase (reversible) (EC 5.3.1.-), no gene assigned.
- ATP + D-Glycero-D-manno-heptose 7-phosphate → ADP + D-Glycero-D-manno-heptose 1,7-bisphosphate + H+ in the cytosol. D-glycero-D-manno-heptose 7-phosphate kinase (EC 2.7.1.167, 2.7.7.70), no gene assigned.
- D-Glycero-D-manno-heptose 1,7-bisphosphate + H2O → D-Glycero-D-manno-heptose 1-phosphate + phosphate in the cytosol. D-glycero-D-manno-heptose 1,7-bisphosphate phosphatase (EC 3.1.3.82, 3.1.3.83), no gene assigned.
- ATP + D-Glycero-D-manno-heptose 1-phosphate + H+ → ADP-D-glycero-D-manno-heptose + Diphosphate in the cytosol. D-glycero-D-manno-hepose 1-phosphate adenyltransferase (EC 2.7.1.167, 2.7.7.70), no gene assigned.
- ADP-D-glycero-D-manno-heptose → ADP-L-glycero-D-manno-heptose in the cytosol. ADP-D-glycero-D-manno-heptose epimerase (EC 5.1.3.20), no gene assigned.
- dTDP-4-dehydro-6-deoxy-L-mannose(2-) + H+ + NADPH ⇌ dTDP-L-rhamnose + NADP+ in the cytosol. dTDP-4-dehydrorhamnose reductase, reversible (EC 1.1.1.133), no gene assigned.
- H2O + UDP-3-O-(3-hydroxytetradecanoyl)-N-acetylglucosamine → Acetate + UDP-3-O-(3-hydroxytetradecanoyl)-D-glucosamine in the cytosol. UDP-3-O-acetylglucosamine deacetylase (EC 3.5.1.108), encoded by B747_RS0107840.
- (R)-3-Hydroxytetradecanoyl-[acyl-carrier protein] + UDP-3-O-(3-hydroxytetradecanoyl)-D-glucosamine → acyl carrier protein + H+ + UDP-2,3-bis(3-hydroxytetradecanoyl)glucosamine in the cytosol. UDP-3-O-(3-hydroxymyristoyl)glucosamine acyltransferase (EC 2.3.1.191), encoded by B747_RS0113855.
- 2,3-Bis(3-hydroxytetradecanoyl)-beta-D-glucosaminyl 1-phosphate + UDP-2,3-bis(3-hydroxytetradecanoyl)glucosamine → H+ + Lipid A Disaccharide + UDP in the cytosol. Lipid A disaccaride synthase (EC 2.4.1.182), encoded by B747_RS0108345.
- ATP + Lipid A Disaccharide → ADP + H+ + 2,3,23-Tetrakis(beta-hydroxymyristoyl)-D-glucosaminyl-1,6-beta-D-glucosamine 1,4-bisphosphate in the cytosol. Tetraacyldisaccharide 4kinase (EC 2.7.1.130), encoded by B747_RS0114815.
- H2O + UDP-2,3-bis(3-hydroxytetradecanoyl)glucosamine → 2 H+ + 2,3-Bis(3-hydroxytetradecanoyl)-beta-D-glucosaminyl 1-phosphate + UMP in the cytosol. UDP-sugar hydrolase (EC 3.6.1.45), encoded by B747_RS0102635.

Genes: B747_RS0109340, B747_RS0110465, B747_RS0117320, B747_RS0114810, B747_RS0117415, B747_RS0110105, B747_RS0108345, B747_RS0114815, B747_RS0113855, B747_RS0107840, B747_RS0102635

Subsystem: Lipopolysaccharide biosynthesis